One subsystem of 1095772.3 (emmamglass/ProbioticsAndWomensHealth), a genome-scale metabolic model of Timonella senegalensis JC301: 19 reactions and 21 genes.
The model file names no subsystems; reactions are grouped by the subsystem or pathway that their identifiers have in BiGG, VMH, KEGG or MetaCyc, so a group may be only a fragment of its pathway.
Gene identifiers with a prefix, such as jde:Jden_2094, appear to be sequence matches in KEGG and can belong to other species.

- O2 + L-Aspartate -> Iminoaspartate + H2O2 in the cytosol. L-Aspartate Oxidase (EC 1.4.3.16), encoded by jde:Jden_2094.
- Glycerone-phosphate + Iminoaspartate -> 2 H2O + Phosphate + H+ + Quinolinate in the cytosol. Quinolinate Synthase (EC 2.5.1.72), encoded by iva:Isova_1835.
- H+ + PRPP + Quinolinate -> CO2 + PPi + Nicotinate ribonucleotide in the cytosol. Nicotinate-Nucleotide:Pyrophosphate Phosphoribosyltransferase (Carboxylating) (EC 2.4.2.19), no gene assigned.
- Nicotinate ribonucleotide + PPi <-> Niacin + PRPP in the cytosol. Nicotinate Phosphoribosyltransferase (EC 2.4.2.11), encoded by aaxa:NCTC10138_01451 or ske:Sked_25100.
- Nicotinamide + H2O <-> NH3 + Niacin in the cytosol. Nicotinamidase (EC 3.5.1.19, 3.5.1.4), encoded by masw:AM586_18115 or jde:Jden_1959.
- Nicotinate D-ribonucleoside + Phosphate <-> H+ + Niacin + Ribose 1-phosphate in the cytosol. Nicotinate D-ribonucleoside:orthophosphate ribosyltransferase (EC 2.4.2.1), encoded by ske:Sked_25580.
- Phosphate + N-Ribosylnicotinamide <-> H+ + Nicotinamide + Ribose 1-phosphate in the cytosol. N-Ribosylnicotinamide:orthophosphate ribosyltransferase (EC 2.4.2.1), encoded by ske:Sked_25580.
- H2O + Nicotinate ribonucleotide -> Nicotinate D-ribonucleoside + Phosphate in the cytosol. Nicotinate D-ribonucleotide phosphohydrolase (EC 3.1.3.5), encoded by bih:BIP78_1623 or jde:Jden_0697 or elm:ELI_2095.
- Deamido-NAD + H2O <-> AMP + 2 H+ + Nicotinate ribonucleotide in the cytosol. Deamino-NAD+ nucleotidohydrolase (EC 3.6.1.22, 3.6.1.9), encoded by jeu:BJP62_12050 or cet:B8281_16925.
- ATP + Nicotinate ribonucleotide -> PPi + Deamido-NAD in the cytosol. Atp:Nicotinamide-Nucleotide Adenylyltransferase, Nucleus (EC 2.7.7.1, 2.7.7.18), encoded by jde:Jden_1643 or mul:MUL_3692.
- H2O + ATP + L-Glutamine + Deamido-NAD -> NAD + PPi + AMP + L-Glutamate + 2 H+ in the cytosol. Nad(+) Synthase (Glutamine-Hydrolysing) (EC 6.3.5.1), encoded by jde:Jden_1488.
- H2O + Nicotinamide ribonucleotide <-> NH3 + Nicotinate ribonucleotide in the cytosol. Nicotinamide-D-ribonucleotide amidohydrolase (EC 3.5.1.42), encoded by phw:G7075_08830.
- NADP + L-Aspartate <-> NADPH + H+ + Iminoaspartate in the cytosol. L-aspartate:NADP+ oxidoreductase (deaminating) (EC 1.4.1.21), encoded by ldn:H9L06_04415.
- NAD + L-Aspartate <-> NADH + H+ + Iminoaspartate in the cytosol. L-aspartate:NAD+ oxidoreductase (deaminating) (EC 1.4.1.21), encoded by ldn:H9L06_04415.
- NAD + NADPH <-> NADH + NADP in the cytosol. Nad(P)(+) Transhydrogenase (B-Specific) (EC 1.6.1.1, 1.6.1.2, 1.6.1.3), encoded by sanw:G7063_05405 or sanw:G7063_05400.
- H2O + NAD -> AMP + 2 H+ + Nicotinamide ribonucleotide in the cytosol. NAD diphosphatase (EC 3.6.1.22, 3.6.1.9), encoded by jeu:BJP62_12050 or cet:B8281_16925.
- Nicotinamide ribonucleotide + H2O <-> N-Ribosylnicotinamide + Phosphate in the cytosol. Nicotinamide ribonucleotide phosphohydrolase (EC 3.1.3.5), encoded by bih:BIP78_1623 or jde:Jden_0697 or elm:ELI_2095.
- ATP + Nicotinamide ribonucleotide <-> NAD + PPi in the cytosol. Atp:Nicotinamide-Nucleotide Adenylyltransferase, Nucleus (EC 2.7.7.1, 2.7.7.18), encoded by jde:Jden_1643 or mul:MUL_3692.
- ATP + NAD <-> NADP + ADP + H+ in the cytosol. Rxnbwi-19.X (EC 2.7.1.23), encoded by jde:Jden_1125 or actn:L083_6440.

Subsystem: Nicotinate and nicotinamide metabolism